Pentose phosphate pathway in Staphylococcus aureus subsp. aureus N315
Subsystem of Staphylococcus_aureus_subsp._aureus_N315_SEED_model (yw595/SEED), a genome-scale metabolic model of Staphylococcus aureus subsp. aureus N315. It holds 10 reactions and 8 genes.
The model file names no subsystems; reactions are grouped by the subsystem or pathway that their identifiers have in BiGG, VMH, KEGG or MetaCyc, so a group may be only a fragment of its pathway.

1. ATP:D-Gluconate 6-phosphotransferase, EC 2.7.1.12
   ATP + GLCN ⇌ ADP + 6-Phospho-D-gluconate  (cytosol)
   Genes: peg.2379

2. 6-Phospho-D-gluconate:NADP+ 2-oxidoreductase (decarboxylating), EC 1.1.1.351, 1.1.1.44
   NADP + 6-Phospho-D-gluconate → NADPH + CO2 + D-Ribulose5-phosphate  (cytosol)
   Genes: peg.1387

3. D-Ribulose-5-phosphate 3-epimerase, EC 5.1.3.1
   D-Ribulose5-phosphate ⇌ D-Xylulose5-phosphate  (cytosol)
   Genes: peg.1100

4. D-Ribose-5-phosphate ketol-isomerase, EC 5.3.1.6
   ribose-5-phosphate ⇌ D-Ribulose5-phosphate  (cytosol)
   Genes: peg.2211

5. D-Ribose 1,5-phosphomutase, EC 5.4.2.7
   Ribose 1-phosphate ⇌ ribose-5-phosphate  (cytosol)
   Genes: peg.137

6. ATP:D-ribose-5-phosphate pyrophosphotransferase, EC 2.7.6.1
   ATP + ribose-5-phosphate ⇌ AMP + PRPP  (cytosol)
   Genes: peg.471

7. ATP:D-ribose 5-phosphotransferase, EC 2.7.1.15
   ATP + D-Ribose ⇌ ADP + ribose-5-phosphate  (cytosol)
   Genes: peg.265

8. 2-Deoxy-D-ribose 1-phosphate 1,5-phosphomutase, EC 5.4.2.7
   deoxyribose-1-phosphate ⇌ deoxyribose-5-phosphate  (cytosol)
   Genes: peg.137

9. Deoxyribokinase, EC 2.7.1.15
   ADP + deoxyribose-5-phosphate ⇌ ATP + Thyminose  (cytosol)
   Genes: peg.265

10. 2-Deoxy-D-ribose-5-phosphate acetaldehyde-lyase, EC 4.1.2.4
   deoxyribose-5-phosphate ⇌ Acetaldehyde + Glyceraldehyde3-phosphate  (cytosol)
   Genes: peg.136orpeg.2006